Lactobacillus crispatus strain ATCC 33820 (Tjmoutinho/Lactobacillus): genome-scale metabolic model of Lactobacillus crispatus
File 47770.64.xml in the GitHub repository Tjmoutinho/Lactobacillus.

The model has 926 reactions, 1000 metabolites and 429 genes. Metabolites by compartment: cytosol 908, extracellular 92.
The model file names no subsystems; reactions are grouped by the subsystem or pathway that their identifiers have in BiGG, VMH, KEGG or MetaCyc, so a group may be only a fragment of its pathway.

Subsystems (reactions, genes):
- Reactions with no subsystem: 254, 182
- Transport: 97, 65
- Exchange and demand reactions: 93, 0
- Purine metabolism: 36, 27
- Pyrimidine metabolism: 36, 34
- Porphyrin and chlorophyll metabolism: 24, 1
- Glycolysis / Gluconeogenesis: 17, 22
- Glycine, serine and threonine metabolism: 15, 14
- Pentose phosphate pathway: 15, 14
- Galactose metabolism: 14, 15
- Amino sugar and nucleotide sugar metabolism: 12, 9
- Starch and sucrose metabolism: 11, 13
- Arginine and proline metabolism: 11, 12
- Cysteine and methionine metabolism: 10, 8
- Pantothenate and CoA biosynthesis: 9, 4
- Alanine, aspartate and glutamate metabolism: 9, 8
- Pyruvate metabolism: 9, 9
- Terpenoid backbone biosynthesis: 9, 8
- Riboflavin metabolism: 8, 5
- Glycerophospholipid metabolism: 8, 8
- One carbon pool by folate: 8, 5
- Nicotinate and nicotinamide metabolism: 8, 7
- Peptidoglycan biosynthesis: 7, 4
- Lysine biosynthesis: 7, 5
- Pentose and glucuronate interconversions: 7, 9
- Naphthalene degradation: 7, 3
- Ubiquinone and other terpenoid-quinone biosynthesis: 7, 1
- Propanoate metabolism: 6, 9
- Primary bile acid biosynthesis: 6, 2
- Vitamin B6 metabolism: 6, 4
- Fatty acid elongation: 6, 1
- Fructose and mannose metabolism: 6, 6
- Anthocyanin biosynthesis: 6, 1
- Thiamine metabolism: 6, 5
- Tryptophan metabolism: 5, 2
- Tyrosine metabolism: 5, 5
- Sphingolipid metabolism: 4, 3
- Atrazine degradation: 4, 3
- Retinol metabolism: 4, 3
- Histidine metabolism: 4, 4
- Glyoxylate and dicarboxylate metabolism: 4, 3
- Valine, leucine and isoleucine degradation: 4, 1
- Phenylalanine metabolism: 3, 4
- Geraniol degradation: 3, 1
- Xylene degradation: 3, 1
- Chloroalkane and chloroalkene degradation: 3, 3
- Drug metabolism - cytochrome P450: 3, 2
- Glutathione metabolism: 3, 3
- D-Glutamine and D-glutamate metabolism: 3, 3
- Limonene and pinene degradation: 2, 1
- Methane metabolism: 2, 4
- Citrate cycle (TCA cycle): 2, 2
- Taurine and hypotaurine metabolism: 2, 4
- Fatty Acid Degradation: 2, 3
- Steroid biosynthesis: 2, 1
- Carbon fixation in photosynthetic organisms: 2, 2
- Ether lipid metabolism: 2, 1
- Polycyclic aromatic hydrocarbon degradation: 2, 1
- Streptomycin biosynthesis: 2, 3
- D-Alanine metabolism: 2, 2
- Carotenoid biosynthesis: 2, 2
- Glycerolipid metabolism: 2, 3
- Glycosphingolipid biosynthesis - ganglio series: 2, 2
- Benzoate degradation: 2, 1
- Folate biosynthesis: 2, 1
- superpathway of chorismate metabolism: 2, 0
- Fatty acid biosynthesis: 2, 0
- S-adenosyl-L-methionine cycle I: 1, 1
- homospermidine biosynthesis: 1, 1
- (aminomethyl)phosphonate degradation: 1, 1
- Tropane, piperidine and pyridine alkaloid biosynthesis: 1, 1
- beta-Alanine metabolism: 1, 1
- Phosphonate and phosphinate metabolism: 1, 1
- pyruvate fermentation to opines: 1, 1
- L-proline biosynthesis II (from arginine): 1, 1
- poly(ribitol phosphate) wall teichoic acid biosynthesis I (B. subtilis): 1, 1
- fructan biosynthesis: 1, 1
- glycerol degradation I: 1, 2
- citrate lyase activation: 1, 1
- Clavulanic acid biosynthesis: 1, 1
- Synthesis and degradation of ketone bodies: 1, 1
- succinoglycan biosynthesis: 1, 1
- Lysine degradation: 1, 0
- Flavone and flavonol biosynthesis: 1, 1
- Butanoate metabolism: 1, 1
- rubber biosynthesis: 1, 1
- Nitrogen metabolism: 1, 1
- sophoraflavanone G biosynthesis: 1, 1
- glycerol degradation V: 1, 3
- heterolactic fermentation: 1, 1
- ATP biosynthesis: 1, 5
- Caprolactam degradation: 1, 1
- Toluene degradation: 1, 1
- Lipopolysaccharide biosynthesis: 1, 1
- superpathway of methylglyoxal degradation: 1, 1
- aerobic respiration I (cytochrome c): 1, 2
- dibenzothiophene desulfurization: 1, 4
- lactose degradation II: 1, 1
- Cyanoamino acid metabolism: 1, 1
- Metabolism of xenobiotics by cytochrome P450: 1, 2
- Ascorbate and aldarate metabolism: 1, 1
- L-methionine salvage from L-homocysteine: 1, 1
- vicianin bioactivation: 1, 1
- L-lysine biosynthesis V: 1, 1
- Drug metabolism - other enzymes: 1, 1
- C5-Branched dibasic acid metabolism: 1, 1
- sedoheptulose bisphosphate bypass: 1, 3
- pentose phosphate pathway (oxidative branch) I: 1, 1
- superpathway of pentose and pentitol degradation: 1, 3
- enterobacterial common antigen biosynthesis: 1, 0
- L-isoleucine degradation I: 1, 0
- L-leucine degradation I: 1, 0

Biomass reaction GramPositiveBiomass auto biomass: 41.2914 ATP + 0.00793966 NAD + 0.00793966 NADP + 0.00793966 CoA + 0.00793966 FAD + 0.00793966 Pyridoxal phosphate + 0.00793966 S-Adenosyl-L-methionine + 0.261005 L-Glutamate + 0.00793966 Heme + 0.00793966 Mn2+ + 0.409331 Glycine + 0.00793966 Zn2+ + 0.267561 L-Alanine + 0.0424026 GTP + 0.323695 L-Lysine + 0.148326 L-Aspartate + 0.00793966 GSH + 0.00793966 Sulfate + 0.193398 L-Arginine + 0.0261242 CTP + 0.261005 L-Glutamine + 0.216753 L-Serine + 0.00793966 TPP + 0.00793966 Cu2+ + 0.113498 L-Methionine + 0.0282247 UTP + 0.00793966 Ca2+ + 0.0544956 L-Tryptophan + 0.176189 L-Phenylalanine + 41.257 H+ + 0.11104 L-Tyrosine + 0.056954 L-Cysteine + 0.00793966 Tetrahydrofolate + 0.00793966 Cl- + 0.34746 L-Leucine + 0.0170347 dATP + 0.00793966 Putrescine + 0.0819482 L-Histidine + 0.161028 L-Proline + 0.148326 L-Asparagine + 0.00793966 Co2+ + 0.307716 L-Valine + 0.186842 L-Threonine + 0.00793966 Calomide + 0.00793966 10-Formyltetrahydrofolate + 0.00793966 K+ + 0.00793966 Riboflavin + 0.00984239 dGTP + 0.00793966 Mg + 0.00793966 Spermidine + 0.270429 L-Isoleucine + 0.00793966 5-Methyltetrahydrofolate + 0.00984239 dCTP + 0.0170347 TTP + 0.00793966 Siroheme + 0.00180606 Bactoprenyl diphosphate + 0.00793966 Fe2+ + 0.00793966 fe3 + 0.00180606 tcam + 0.00793966 ACP + 0.00793966 2-Demethylmenaquinone 8 + 0.00793966 Menaquinone 8 + 0.00858713 phosphatidylethanolamine dioctadecanoyl + 0.00858713 Phosphatidylglycerol dioctadecanoyl + 0.00793966 Ubiquinone-8 + 0.00180606 Peptidoglycan polymer (n subunits) + 0.00180606 glycerol teichoic acid (n=45), linked, unsubstituted + 0.00180606 glycerol teichoic acid (n=45), linked, D-ala substituted + 0.00180606 glycerol teichoic acid (n=45), linked, glucose substituted + 0.00858713 Diisoheptadecanoylphosphatidylethanolamine + 0.00858713 Dianteisoheptadecanoylphosphatidylethanolamine + 0.00858713 Diisoheptadecanoylphosphatidylglycerol + 0.00858713 Dianteisoheptadecanoylphosphatidylglycerol + 0.00180606 Stearoyllipoteichoic acid (n=24), linked, unsubstituted + 0.00180606 Isoheptadecanoyllipoteichoic acid (n=24), linked, unsubstituted + 0.00180606 Anteisoheptadecanoyllipoteichoic acid (n=24), linked, unsubstituted + 0.00180606 Stearoyllipoteichoic acid (n=24), linked, glucose substituted + 0.00180606 Isoheptadecanoyllipoteichoic acid (n=24), linked, glucose substituted + 0.00180606 Anteisoheptadecanoyllipoteichoic acid (n=24), linked, glucose substituted + 0.00180606 Stearoyllipoteichoic acid (n=24), linked, N-acetyl-D-glucosamine + 0.00180606 Isoheptadecanoyllipoteichoic acid (n=24), linked, N-acetyl-D-glucosamine + 0.00180606 Anteisoheptadecanoyllipoteichoic acid (n=24), linked, N-acetyl-D-glucosamine + 0.00180606 Stearoyllipoteichoic acid (n=24), linked, D-alanine substituted + 0.00180606 Isoheptadecanoyllipoteichoic acid (n=24), linked, D-alanine substituted + 0.00180606 Anteisoheptadecanoyllipoteichoic acid (n=24), linked, D-alanine substituted + 0.00858713 Stearoylcardiolipin (B. subtilis) + 0.00858713 Isoheptadecanoylcardiolipin (B. subtilis) + 0.00858713 Anteisoheptadecanoylcardiolipin (B. subtilis) + Protein biosynthesis + DNA replication + RNA transcription => 45.354 H2O + 41.257 ADP + 41.2491 Phosphate + 0.1849 PPi + 0.00793966 Dimethylbenzimidazole + 0.00793966 Cobinamide + Biomass + 0.00793966 apo-ACP + 0.00722423 Peptidoglycan polymer (n-1 subunits)